BT (cumbof/muODE): acetylene degradation
Organism: an organism or community that the file does not name
21 reactions and 6 genes.

reaction | equation | compartment | EC | gene rule | PMID
rxn00173_c0: acetyl-CoA:phosphate acetyltransferase | Phosphate + Acetyl-CoA <=> CoA + Acetylphosphate | cytosol | 2.3.1.8 | CP092641_1_1579 | -
rxn00225_c0: ATP:acetate phosphotransferase | ATP + Acetate <=> ADP + Acetylphosphate | cytosol | 2.7.2.1 | CP092641_1_1580 or CP092641_1_3420 | -
rxn00543_c0: Ethanol:NAD+ oxidoreductase | NAD + Ethanol <=> H+ + NADH + Acetaldehyde | cytosol | 1.1.1.1 | CP092641_1_1662 | -
rxn00763_c0: Glycerol:NAD+ oxidoreductase | NAD + Glycerol <=> H+ + NADH + D-Glyceraldehyde | cytosol | 1.1.1.21 | CP092641_1_1662 or CP092641_1_4116 or CP092641_1_533 | -
rxn00985_c0: ATP:propanoate phosphotransferase | ATP + Propionate <=> ADP + Propionyl phosphate | cytosol | 2.7.2.15, 2.7.2.1 | CP092641_1_1580 or CP092641_1_3420 | -
rxn01530_c0: Retinol:NAD+ oxidoreductase | NAD + Retinol <=> H+ + NADH + Retinal | cytosol | 1.1.1.1 | CP092641_1_1662 | -
rxn01608_c0: (R)-Mevalonate:NAD+ oxidoreductase | NADH + Mevaldate => NAD + Mevalonic acid | cytosol | 1.1.1.1 | CP092641_1_1662 | -
rxn01710_c0: Propane-1,3-diol:NAD+ 1-oxidoreductase | H+ + NADH + Propanal <=> NAD + Optal | cytosol | 1.1.1.1 | CP092641_1_1662 | -
rxn01902_c0: Phenylethylalcohol:NAD+ oxidoreductase | NAD + 2-phenylethanol <=> H+ + NADH + alpha-Tolualdehyde | cytosol | 1.1.1.1 | CP092641_1_1662 | -
rxn02996_c0: 4-Hydroxyphenylethanol:NAD+ oxidoreductase | NAD + Tyrosol <=> H+ + NADH + 4-Hydroxyphenylacetaldehyde | cytosol | 1.1.1.1 | CP092641_1_1662 | -
rxn03282_c0: rxn03282 | NAD + 5beta-Cholestane-3alpha,7alpha,26-triol <=> H+ + NADH + 3alpha,7alpha-Dihydroxy-5beta-cholestan-26-al | cytosol | 1.1.1.1 | CP092641_1_1662 | -
rxn03333_c0: 3,4-Dihydroxyphenylethyleneglycol:NAD+ oxidoreductase | NAD + 3,4-Dihydroxyphenylethyleneglycol <=> H+ + NADH + 3,4-Dihydroxymandelaldehyde | cytosol | 1.1.1.1 | CP092641_1_1662 | -
rxn03955_c0: 3-Methylbutanol:NAD(P) oxidoreductase | NAD + Isoamyl alcohol <=> H+ + NADH + 3-Methylbutanal | cytosol | 1.1.1.1 | CP092641_1_1662 | -
rxn04726_c0: 1-hydroxymethylnaphthalene:NAD+ oxidoreductase | NAD + 1-Naphthalenemethanol <=> H+ + NADH + 1-Naphthaldehyde | cytosol | 1.1.1.1 | CP092641_1_1662 | -
rxn04736_c0: (2-naphthyl)methanol:NAD+ oxidoreductase | NAD + (2-Naphthyl)methanol <=> H+ + NADH + 2-Naphthaldehyde | cytosol | 1.1.1.1 | CP092641_1_1662 | -
rxn04908_c0: Trichloroethanol:NAD+ oxidoreductase | H+ + NADH + Chloral hydrate => H2O + NAD + Trichloroethanol | cytosol | 1.1.1.1 | CP092641_1_1662 | -
rxn11809_c0: alcophosphamide:NAD+ oxidoreductase | H+ + NADH + Aldophosphamide <=> NAD + Alcophosphamide | cytosol | 1.1.1.1 | CP092641_1_1662 | -
rxn11834_c0: 2-phenyl-1,3-propanediol monocarbamate:NAD+ oxidoreductase | NAD + 2-Phenyl-1,3-propanediol monocarbamate <=> H+ + NADH + 3-Carbamoyl-2-phenylpropionaldehyde | cytosol | 1.1.1.1 | CP092641_1_1662 | -
rxn11838_c0: 4-hydroxy-5-phenyltetrahydro-1,3-oxazin-2-one:NAD+ oxidoreductase | NAD + 4-Hydroxy-5-phenyltetrahydro-1,3-oxazin-2-one <=> H+ + NADH + 5-Phenyl-1,3-oxazinane-2,4-dione | cytosol | 1.1.1.1 | CP092641_1_1662 | -
rxn14054_c0: trans-3-Chloro-2-propene-1-ol:NAD+ oxidoreductase | NAD + trans-3-Chloro-2-propene-1-ol <=> H+ + NADH + 3-Chloroallyl aldehyde | cytosol | 1.1.1.1 | CP092641_1_1662 | -
rxn14089_c0: cis-3-Chloro-2-propene-1-ol:NAD+ oxidoreductase | NAD + cis-3-Chloro-2-propene-1-ol <=> H+ + NADH + cis-3-Chloroallyl aldehyde | cytosol | 1.1.1.1 | CP092641_1_1662 | -